GCA_001729785.1 (dienerlab/2026_strain_course): (aminomethyl)phosphonate degradation
Organism: an organism or community that the file does not name
7 reactions and 5 genes.

1. diphosphate phosphohydrolase (rxn00001_c0), EC 3.6.1.1
   H2O + PPi -> 2 Phosphate + H+  (cytosol)
   Genes: CP017183_1_443
   KEGG R00004; MetaNetX MNXR100808

2. Triphosphate phosphohydrolase (rxn00106_c0), EC 3.6.1.1
   H2O + Triphosphate -> PPi + Phosphate + H+  (cytosol)
   Genes: CP017183_1_443
   KEGG R00138; MetaNetX MNXR103069

3. ATP:ribose-1,5-bisphosphate phosphotransferase (rxn04651_c0), EC 2.7.4.23
   ATP + Ribose 1,5-bisphosphate <-> H+ + ADP + PRPP  (cytosol)
   Genes: CP017183_1_337
   KEGG R06836; MetaNetX MNXR103407

4. AMP:diphosphate phospho-D-ribosyltransferase (rxn00139_c0), EC 2.4.2.7
   Adenine + PRPP -> PPi + H+ + AMP  (cytosol)
   Genes: CP017183_1_740 or CP017183_1_865 or CP017183_1_996
   KEGG R00190; MetaNetX MNXR95482

5. GMP:diphosphate 5-phospho-alpha-D-ribosyltransferase (rxn00915_c0), EC 2.4.2.7
   PRPP + Guanine -> PPi + H+ + GMP  (cytosol)
   Genes: CP017183_1_740 or CP017183_1_865 or CP017183_1_996
   KEGG R01229; MetaNetX MNXR100409

6. 1-(5'-Phosphoribosyl)-5-amino-4-imidazolecarboxamide:pyrophosphate phosphoribosyltransferase (rxn03039_c0), EC 2.4.2.7
   PRPP + 5-Amino-4-imidazolecarboxyamide -> PPi + H+ + AICAR  (cytosol)
   Genes: CP017183_1_996
   KEGG R04378; MetaNetX MNXR95483

7. adenine phosphoribosyltransferase (rxn12778_c0), EC 2.4.2.7
   PPi + H+ + AICAR <-> PRPP + C04051  (cytosol)
   Genes: CP017183_1_996
   KEGG R04378; MetaNetX MNXR95483

Genes: CP017183_1_443, CP017183_1_740, CP017183_1_865, CP017183_1_996, CP017183_1_337